A KEGG organism pathway
Organism: Vibrio parahaemolyticus O1:Kuk FDA_R31 (Prokaryotes > Bacteria > other Gammaproteobacteria > Vibrio)
Genes are placed on KEGG's reference pathway by orthology. The organism may not use every step.

Reaction sequence 1:
(1) Acetyl-[acyl-carrier protein] + Malonyl-[acyl-carrier protein] => Acetoacetyl-[acp]. Acetyl-[acyl-carrier protein] + Malonyl-[acyl-carrier protein] <=> Acetoacetyl-[acp] + CO2 + Acyl-carrier protein (R04355, EC 2.3.1.179, 2.3.1.41). Catalysed by 3-oxoacyl-[acyl-carrier-protein] synthase I: M634_06430, M634_13370; 3-oxoacyl-[acyl-carrier-protein] synthase II: M634_06415, M634_12460.
(2) Acetoacetyl-[acp] <=> (3R)-3-Hydroxybutanoyl-[acyl-carrier protein]. (3R)-3-Hydroxybutanoyl-[acyl-carrier protein] + NADP+ <=> Acetoacetyl-[acp] + NADPH + H+ (R04533, EC 1.1.1.100). Catalysed by 3-oxoacyl-[acyl-carrier protein] reductase: fabG (M634_06420), M634_12470, fabG (M634_20965), M634_20145, fabG (M634_23415).
(3) (3R)-3-Hydroxybutanoyl-[acyl-carrier protein] <=> But-2-enoyl-[acyl-carrier protein]. (3R)-3-Hydroxybutanoyl-[acyl-carrier protein] <=> But-2-enoyl-[acyl-carrier protein] + H2O (R04428, EC 4.2.1.59). Catalysed by 3-hydroxyacyl-[acyl-carrier protein] dehydratase / trans-2-decenoyl-[acyl-carrier protein] isomerase: M634_09485; 3-hydroxyacyl-[acyl-carrier-protein] dehydratase: M634_13930.
(4) But-2-enoyl-[acyl-carrier protein] <=> Butyryl-[acp]. Butyryl-[acp] + NAD+ <=> But-2-enoyl-[acyl-carrier protein] + NADH + H+ (R04429, EC 1.3.1.9). Catalysed by enoyl-[acyl-carrier protein] reductase / trans-2-enoyl-CoA reductase (NAD+): M634_08065, M634_22330.
(5) Butyryl-[acp] + Malonyl-[acyl-carrier protein] => 3-Oxohexanoyl-[acp]. Butyryl-[acp] + Malonyl-[acyl-carrier protein] <=> 3-Oxohexanoyl-[acp] + CO2 + Acyl-carrier protein (R04952, EC 2.3.1.179, 2.3.1.41). Catalysed by 3-oxoacyl-[acyl-carrier-protein] synthase I: M634_06430, M634_13370; 3-oxoacyl-[acyl-carrier-protein] synthase II: M634_06415, M634_12460.
(6) 3-Oxohexanoyl-[acp] <=> (3R)-3-Hydroxyhexanoyl-[acyl-carrier protein]. (3R)-3-Hydroxyhexanoyl-[acyl-carrier protein] + NADP+ <=> 3-Oxohexanoyl-[acp] + NADPH + H+ (R04953, EC 1.1.1.100). Catalysed by 3-oxoacyl-[acyl-carrier protein] reductase: fabG, M634_12470, M634_20145.
(7) (3R)-3-Hydroxyhexanoyl-[acyl-carrier protein] <=> trans-Hex-2-enoyl-[acp]. (3R)-3-Hydroxyhexanoyl-[acyl-carrier protein] <=> trans-Hex-2-enoyl-[acp] + H2O (R04954, EC 4.2.1.59). Catalysed by 3-hydroxyacyl-[acyl-carrier protein] dehydratase / trans-2-decenoyl-[acyl-carrier protein] isomerase: M634_09485; 3-hydroxyacyl-[acyl-carrier-protein] dehydratase: M634_13930.
(8) trans-Hex-2-enoyl-[acp] <=> Hexanoyl-[acp]. Hexanoyl-[acp] + NAD+ <=> trans-Hex-2-enoyl-[acp] + NADH + H+ (R04955, EC 1.3.1.9). Catalysed by enoyl-[acyl-carrier protein] reductase / trans-2-enoyl-CoA reductase (NAD+): M634_08065, M634_22330.
(9) Hexanoyl-[acp] + Malonyl-[acyl-carrier protein] => 3-Oxooctanoyl-[acp]. Hexanoyl-[acp] + Malonyl-[acyl-carrier protein] <=> 3-Oxooctanoyl-[acp] + CO2 + Acyl-carrier protein (R04957, EC 2.3.1.179, 2.3.1.41). Catalysed by 3-oxoacyl-[acyl-carrier-protein] synthase I: M634_06430, M634_13370; 3-oxoacyl-[acyl-carrier-protein] synthase II: M634_06415, M634_12460.
(10) 3-Oxooctanoyl-[acp] <=> (3R)-3-Hydroxyoctanoyl-[acyl-carrier protein]. (3R)-3-Hydroxyoctanoyl-[acyl-carrier protein] + NADP+ <=> 3-Oxooctanoyl-[acp] + NADPH + H+ (R04536, EC 1.1.1.100). Catalysed by 3-oxoacyl-[acyl-carrier protein] reductase: fabG, M634_12470, M634_20145.
(11) (3R)-3-Hydroxyoctanoyl-[acyl-carrier protein] <=> trans-Oct-2-enoyl-[acp]. (3R)-3-Hydroxyoctanoyl-[acyl-carrier protein] <=> trans-Oct-2-enoyl-[acp] + H2O (R04537, EC 4.2.1.59). Catalysed by 3-hydroxyacyl-[acyl-carrier protein] dehydratase / trans-2-decenoyl-[acyl-carrier protein] isomerase: M634_09485; 3-hydroxyacyl-[acyl-carrier-protein] dehydratase: M634_13930.
(12) trans-Oct-2-enoyl-[acp] <=> Octanoyl-[acp]. Octanoyl-[acp] + NAD+ <=> trans-Oct-2-enoyl-[acp] + NADH + H+ (R04958, EC 1.3.1.9). Catalysed by enoyl-[acyl-carrier protein] reductase / trans-2-enoyl-CoA reductase (NAD+): M634_08065, M634_22330.
(13) Octanoyl-[acp] + Malonyl-[acyl-carrier protein] => 3-Oxodecanoyl-[acp]. Octanoyl-[acp] + Malonyl-[acyl-carrier protein] <=> 3-Oxodecanoyl-[acp] + CO2 + Acyl-carrier protein (R04960, EC 2.3.1.179, 2.3.1.41). Catalysed by 3-oxoacyl-[acyl-carrier-protein] synthase I: M634_06430, M634_13370; 3-oxoacyl-[acyl-carrier-protein] synthase II: M634_06415, M634_12460.
(14) 3-Oxodecanoyl-[acp] <=> (3R)-3-Hydroxydecanoyl-[acyl-carrier protein]. (3R)-3-Hydroxydecanoyl-[acyl-carrier protein] + NADP+ <=> 3-Oxodecanoyl-[acp] + NADPH (R04534, EC 1.1.1.100). Catalysed by 3-oxoacyl-[acyl-carrier protein] reductase: fabG, M634_12470, M634_20145.
(15) (3R)-3-Hydroxydecanoyl-[acyl-carrier protein] <=> trans-Dec-2-enoyl-[acp]. (3R)-3-Hydroxydecanoyl-[acyl-carrier protein] <=> trans-Dec-2-enoyl-[acp] + H2O (R04535, EC 4.2.1.59). Catalysed by 3-hydroxyacyl-[acyl-carrier protein] dehydratase / trans-2-decenoyl-[acyl-carrier protein] isomerase: M634_09485; 3-hydroxyacyl-[acyl-carrier-protein] dehydratase: M634_13930.
(16) trans-Dec-2-enoyl-[acp] <=> Decanoyl-[acp]. Decanoyl-[acp] + NAD+ <=> trans-Dec-2-enoyl-[acp] + NADH + H+ (R04961, EC 1.3.1.9). Catalysed by enoyl-[acyl-carrier protein] reductase / trans-2-enoyl-CoA reductase (NAD+): M634_08065, M634_22330.
(17) Decanoyl-[acp] + Malonyl-[acyl-carrier protein] => 3-Oxododecanoyl-[acp]. Decanoyl-[acp] + Malonyl-[acyl-carrier protein] <=> 3-Oxododecanoyl-[acp] + CO2 + Acyl-carrier protein (R04963, EC 2.3.1.179, 2.3.1.41). Catalysed by 3-oxoacyl-[acyl-carrier-protein] synthase I: M634_06430, M634_13370; 3-oxoacyl-[acyl-carrier-protein] synthase II: M634_06415, M634_12460.
(18) 3-Oxododecanoyl-[acp] <=> (3R)-3-Hydroxydodecanoyl-[acyl-carrier protein]. (3R)-3-Hydroxydodecanoyl-[acyl-carrier protein] + NADP+ <=> 3-Oxododecanoyl-[acp] + NADPH + H+ (R04964, EC 1.1.1.100). Catalysed by 3-oxoacyl-[acyl-carrier protein] reductase: fabG, M634_12470, M634_20145.
(19) (3R)-3-Hydroxydodecanoyl-[acyl-carrier protein] <=> trans-Dodec-2-enoyl-[acp]. (3R)-3-Hydroxydodecanoyl-[acyl-carrier protein] <=> trans-Dodec-2-enoyl-[acp] + H2O (R04965, EC 4.2.1.59). Catalysed by 3-hydroxyacyl-[acyl-carrier protein] dehydratase / trans-2-decenoyl-[acyl-carrier protein] isomerase: M634_09485; 3-hydroxyacyl-[acyl-carrier-protein] dehydratase: M634_13930.
(20) trans-Dodec-2-enoyl-[acp] <=> Dodecanoyl-[acyl-carrier protein]. Dodecanoyl-[acyl-carrier protein] + NAD+ <=> trans-Dodec-2-enoyl-[acp] + NADH + H+ (R04724, EC 1.3.1.9). Catalysed by enoyl-[acyl-carrier protein] reductase / trans-2-enoyl-CoA reductase (NAD+): M634_08065, M634_22330.
(21) Dodecanoyl-[acyl-carrier protein] + Malonyl-[acyl-carrier protein] => 3-Oxotetradecanoyl-[acp]. Dodecanoyl-[acyl-carrier protein] + Malonyl-[acyl-carrier protein] <=> 3-Oxotetradecanoyl-[acp] + CO2 + Acyl-carrier protein (R04726, EC 2.3.1.179, 2.3.1.41). Catalysed by 3-oxoacyl-[acyl-carrier-protein] synthase I: M634_06430, M634_13370; 3-oxoacyl-[acyl-carrier-protein] synthase II: M634_06415, M634_12460.
(22) 3-Oxotetradecanoyl-[acp] <=> (3R)-3-Hydroxytetradecanoyl-[acyl-carrier protein]. (3R)-3-Hydroxytetradecanoyl-[acyl-carrier protein] + NADP+ <=> 3-Oxotetradecanoyl-[acp] + NADPH + H+ (R04566, EC 1.1.1.100). Catalysed by 3-oxoacyl-[acyl-carrier protein] reductase: fabG, M634_12470, M634_20145.
(23) (3R)-3-Hydroxytetradecanoyl-[acyl-carrier protein] <=> trans-Tetradec-2-enoyl-[acp]. (3R)-3-Hydroxytetradecanoyl-[acyl-carrier protein] <=> trans-Tetradec-2-enoyl-[acp] + H2O (R04568, EC 4.2.1.59). Catalysed by 3-hydroxyacyl-[acyl-carrier protein] dehydratase / trans-2-decenoyl-[acyl-carrier protein] isomerase: M634_09485; 3-hydroxyacyl-[acyl-carrier-protein] dehydratase: M634_13930.
(24) trans-Tetradec-2-enoyl-[acp] <=> Tetradecanoyl-[acp]. Tetradecanoyl-[acp] + NAD+ <=> trans-Tetradec-2-enoyl-[acp] + NADH + H+ (R04966, EC 1.3.1.9). Catalysed by enoyl-[acyl-carrier protein] reductase / trans-2-enoyl-CoA reductase (NAD+): M634_08065, M634_22330.
(25) Tetradecanoyl-[acp] + Malonyl-[acyl-carrier protein] => 3-Oxohexadecanoyl-[acp]. Tetradecanoyl-[acp] + Malonyl-[acyl-carrier protein] <=> 3-Oxohexadecanoyl-[acp] + CO2 + Acyl-carrier protein (R04968, EC 2.3.1.179, 2.3.1.41). Catalysed by 3-oxoacyl-[acyl-carrier-protein] synthase I: M634_06430, M634_13370; 3-oxoacyl-[acyl-carrier-protein] synthase II: M634_06415, M634_12460.
(26) 3-Oxohexadecanoyl-[acp] <=> (3R)-3-Hydroxypalmitoyl-[acyl-carrier protein]. (3R)-3-Hydroxypalmitoyl-[acyl-carrier protein] + NADP+ <=> 3-Oxohexadecanoyl-[acp] + NADPH + H+ (R04543, EC 1.1.1.100). Catalysed by 3-oxoacyl-[acyl-carrier protein] reductase: fabG, M634_12470, M634_20145.
(27) (3R)-3-Hydroxypalmitoyl-[acyl-carrier protein] <=> trans-Hexadec-2-enoyl-[acp]. (3R)-3-Hydroxypalmitoyl-[acyl-carrier protein] <=> trans-Hexadec-2-enoyl-[acp] + H2O (R04544, EC 4.2.1.59). Catalysed by 3-hydroxyacyl-[acyl-carrier protein] dehydratase / trans-2-decenoyl-[acyl-carrier protein] isomerase: M634_09485; 3-hydroxyacyl-[acyl-carrier-protein] dehydratase: M634_13930.
(28) trans-Hexadec-2-enoyl-[acp] <=> Hexadecanoyl-[acp]. Hexadecanoyl-[acp] + NAD+ <=> trans-Hexadec-2-enoyl-[acp] + NADH + H+ (R04969, EC 1.3.1.9). Catalysed by enoyl-[acyl-carrier protein] reductase / trans-2-enoyl-CoA reductase (NAD+): M634_08065, M634_22330.

Reaction sequence 2 (genes listed for only part of it):
(1) Acetyl-CoA <=> Malonyl-CoA. ATP + Acetyl-CoA + HCO3- <=> ADP + Orthophosphate + Malonyl-CoA (R00742, EC 6.4.1.2). Catalysed by acetyl-CoA carboxylase, biotin carboxylase subunit: M634_00915; acetyl-CoA carboxylase carboxyl transferase subunit alpha: M634_13905; acetyl-CoA carboxylase carboxyl transferase subunit beta: M634_13345, M634_21920; acetyl-CoA carboxylase biotin carboxyl carrier protein: M634_00910.
(2) Malonyl-CoA => Malonyl-[acyl-carrier protein]. Malonyl-CoA + Acyl-carrier protein <=> CoA + Malonyl-[acyl-carrier protein] (R01626, EC 2.3.1.39). Catalysed by [acyl-carrier-protein] S-malonyltransferase: M634_12475.
(3) From the substrate of step 1: Acetyl-CoA => Acetyl-[acyl-carrier protein]. Reaction R01624. No gene is listed for this step.
(4) Acetyl-[acyl-carrier protein] + Malonyl-[acyl-carrier protein] => Acetoacetyl-[acp]. Reaction R04355 (M634_06430, M634_13370, M634_06415, M634_12460), as in step 1 of reaction sequence 1.
  Alternative to steps 3-4: Acetyl-CoA + Malonyl-[acyl-carrier protein] => Acetoacetyl-[acp]. Acetyl-CoA + Malonyl-[acyl-carrier protein] <=> Acetoacetyl-[acp] + CoA + CO2 (R10707, EC 2.3.1.180). Catalysed by 3-oxoacyl-[acyl-carrier-protein] synthase III: M634_12480, M634_22755.

Further reactions:
  Hexadecanoic acid => Palmitoyl-CoA. ATP + Hexadecanoic acid + CoA <=> AMP + Palmitoyl-CoA + Diphosphate (R01280, EC 6.2.1.3). Catalysed by long-chain-fatty-acid---CoA ligase: M634_03730, M634_06355, M634_12040, M634_20805.
  Acyl-[acyl-carrier protein] + Malonyl-[acyl-carrier protein] => 3-Oxoacyl-[acyl-carrier protein]. Acyl-[acyl-carrier protein] + Malonyl-[acyl-carrier protein] <=> 3-Oxoacyl-[acyl-carrier protein] + CO2 + Acyl-carrier protein (R02768, EC 2.3.1.179, 2.3.1.41). Catalysed by 3-oxoacyl-[acyl-carrier-protein] synthase I: M634_06430, M634_13370; 3-oxoacyl-[acyl-carrier-protein] synthase II: M634_06415, M634_12460.
  3-Oxoacyl-[acyl-carrier protein] <=> (3R)-3-Hydroxyacyl-[acyl-carrier protein]. (3R)-3-Hydroxyacyl-[acyl-carrier protein] + NADP+ <=> 3-Oxoacyl-[acyl-carrier protein] + NADPH + H+ (R02767, EC 1.1.1.100). Catalysed by 3-oxoacyl-[acyl-carrier protein] reductase: fabG, M634_12470, M634_20145.
  (3R)-3-Hydroxyacyl-[acyl-carrier protein] <=> trans-2,3-Dehydroacyl-[acyl-carrier protein]. (3R)-3-Hydroxyacyl-[acyl-carrier protein] <=> trans-2,3-Dehydroacyl-[acyl-carrier protein] + H2O (R10208, EC 4.2.1.59). Catalysed by 3-hydroxyacyl-[acyl-carrier protein] dehydratase / trans-2-decenoyl-[acyl-carrier protein] isomerase: M634_09485; 3-hydroxyacyl-[acyl-carrier-protein] dehydratase: M634_13930.
  trans-2,3-Dehydroacyl-[acyl-carrier protein] <=> Acyl-[acyl-carrier protein]. Acyl-[acyl-carrier protein] + NAD+ <=> trans-2,3-Dehydroacyl-[acyl-carrier protein] + NADH + H+ (R01403, EC 1.3.1.9). Catalysed by enoyl-[acyl-carrier protein] reductase / trans-2-enoyl-CoA reductase (NAD+): M634_08065, M634_22330.
  Hexadecanoyl-[acp] + Malonyl-[acyl-carrier protein] => 3-Oxostearoyl-[acp]. Hexadecanoyl-[acp] + Malonyl-[acyl-carrier protein] <=> 3-Oxostearoyl-[acp] + Acyl-carrier protein + CO2 (R07762, EC 2.3.1.179, 2.3.1.41). Catalysed by 3-oxoacyl-[acyl-carrier-protein] synthase I: M634_06430, M634_13370; 3-oxoacyl-[acyl-carrier-protein] synthase II: M634_06415, M634_12460.
  3-Oxostearoyl-[acp] <=> (3R)-3-Hydroxyoctadecanoyl-[acyl-carrier protein]. 3-Oxostearoyl-[acp] + NADPH + H+ <=> (3R)-3-Hydroxyoctadecanoyl-[acyl-carrier protein] + NADP+ (R07763, EC 1.1.1.100). Catalysed by 3-oxoacyl-[acyl-carrier protein] reductase: fabG, M634_12470, M634_20145.
  (3R)-3-Hydroxyoctadecanoyl-[acyl-carrier protein] <=> (2E)-Octadecenoyl-[acp]. (3R)-3-Hydroxyoctadecanoyl-[acyl-carrier protein] <=> (2E)-Octadecenoyl-[acp] + H2O (R07764, EC 2.3.1.-, 4.2.1.-). Catalysed by 3-hydroxyacyl-[acyl-carrier-protein] dehydratase: M634_13930.
  trans-Dec-2-enoyl-[acp] <=> cis-Dec-3-enoyl-[acp] (R07639, EC 5.3.3.14). Catalysed by 3-hydroxyacyl-[acyl-carrier protein] dehydratase / trans-2-decenoyl-[acyl-carrier protein] isomerase: M634_09485.
  Long-chain fatty acid => Long-chain acyl-CoA. ATP + Long-chain fatty acid + CoA <=> AMP + Diphosphate + Long-chain acyl-CoA (R00390, EC 6.2.1.3). Catalysed by long-chain-fatty-acid---CoA ligase: M634_03730, M634_06355, M634_12040, M634_20805.

Other genes on the map:
  M634_06480: acyl carrier protein [K02078]
  M634_06485: acyl carrier protein [K02078]
  acpP (M634_12465): acyl carrier protein [K02078]

The pathway described above: Fatty acid biosynthesis - Vibrio parahaemolyticus O1:Kuk FDA_R31
KEGG pathway vpf00061
Class: Metabolism > Lipid metabolism

Modules complete in this genome:
  beta-Oxidation, acyl-CoA synthesis (M00086)
  Fatty acid biosynthesis, initiation (M00082)
  Fatty acid biosynthesis, elongation (M00083)
